One subsystem of abamodel (karthik1290/Metrec), a genome-scale metabolic model of Acinetobacter baumannii AYE: 10 reactions and 11 genes.

1. isocitrate lyase, EC 4.1.3.1
   Isocitrate -> Succinate + Glyoxylate  (cytoplasm or cytosol)
   Genes: ABAYE2783

2. malate synthase G, EC 2.3.3.9
   CoA; coenzyme A + (S)-Malate <-> Acetyl-CoA + Glyoxylate  (cytoplasm or cytosol)
   Genes: ABAYE2053

3. formate dehydrogenase, EC 1.2.1.2
   NAD+; Nicotinamide adenine dinucleotide + Formate -> NADH + CO2  (cytoplasm or cytosol)
   Genes: ABAYE0850

4. glycolaldehyde dehydrogenase, EC 1.2.1.21
   NAD+; Nicotinamide adenine dinucleotide + Glycolaldehyde -> NADH + Glycolate  (cytoplasm or cytosol)

5. phosphoglycolate phosphatase, EC 3.1.3.18
   2-Phosphoglycolate -> Orthophosphate + Glycolate  (cytoplasm or cytosol)
   Genes: ABAYE0081 or ABAYE2988 or ABAYE3373 or ABAYE3498 or ABAYE3835

6. 2-hydroxy-3-oxopropionate reductase ORtartronate semialdehyde reductase, EC 1.1.1.60
   NAD+; Nicotinamide adenine dinucleotide + D-glycerate <-> NADH + 2-Hydroxy-3-oxopropanoate; Tartronate semialdehyde  (cytoplasm or cytosol)
   Genes: ABAYE1786

7. 2-hydroxy-3-oxopropionate reductase ORtartronate semialdehyde reductase, EC 1.1.1.60
   NADP+; Nicotinamide adenine dinucleotide phosphate + D-glycerate <-> NADPH + 2-Hydroxy-3-oxopropanoate; Tartronate semialdehyde  (cytoplasm or cytosol)
   Genes: ABAYE1786

8. hydroxypyruvate isomerase, EC 5.3.1.22
   Hydroxypyruvate; Hydroxypyruvic acid; 3-Hydroxypyruvate; 3-Hydroxypyruvic acid <-> 2-Hydroxy-3-oxopropanoate; Tartronate semialdehyde  (cytoplasm or cytosol)
   Genes: ABAYE3188

9. tartrate dehydrogenase/decarboxylase OR D-malate dehydrogenase [decarboxylating], EC 1.1.1.93
   NAD+; Nicotinamide adenine dinucleotide + meso-Tartaric acid; meso-Tartrate <-> NADH + 2-Hydroxy-3-oxosuccinate; Oxaloglycolate  (cytoplasm or cytosol)
   Genes: ABAYE2964

10. tartrate dehydrogenase/decarboxylase OR D-malate dehydrogenase [decarboxylating], EC 1.1.1.93
   NAD+; Nicotinamide adenine dinucleotide + (R,R)-Tartaric acid; (R,R)-Tartrate; L-Tartaric acid; Tartaric acid; Tartrate; 2,3-Dihydroxybutanedioic acid; (2R,3R)-Tartaric acid; (+)-Tartaric acid <-> NADH + 2-Hydroxy-3-oxosuccinate; Oxaloglycolate  (cytoplasm or cytosol)
   Genes: ABAYE2964

Subsystem: Glyoxylate and dicarboxylate metabolism